One subsystem of S1SBMLmodel (Benjamin-Reyes-S/MitoCore-curation-workflow), a genome-scale metabolic model of Homo sapiens: 24 reactions and 31 genes.

- L-Asparagine [cytosol] ⇌ L-Asparagine [mitochondrion]. ASNtm Unknown amino acid carrier - L-Asparagine, encoded by (SLC7A8 and SLC3A2) or SLC7A2 or SLC7A5 or SLC36A1 or SLC7A1 or SLC43A1 or SLC7A7 or SLC7A3 or SLC43A2.
- L-Cysteine [cytosol] ⇌ L-Cysteine [mitochondrion]. r1437 Unknown amino acid carrier - L-Cysteine (EC 2.6.1.1), encoded by GOT2.
- L-Glutamine [cytosol] ⇌ L-Glutamine [mitochondrion]. GLNtm Unknown amino acid carrier - L-Glutamine, encoded by (SLC7A8 and SLC3A2) or SLC7A2 or SLC7A5 or SLC36A1 or SLC7A1 or SLC43A1 or SLC7A7 or SLC7A3 or SLC43A2.
- L-Proline [cytosol] ⇌ L-Proline [mitochondrion]. PROtm Unknown amino acid carrier - L-Proline, encoded by unknown gene.
- L-Tyrosine [cytosol] ⇌ L-Tyrosine [mitochondrion]. r1078 Unknown amino acid carrier - L-Tyrosine, encoded by (SLC7A8 and SLC3A2) or SLC7A2 or SLC7A5 or SLC16A10 or SLC36A1 or SLC7A1 or SLC43A1 or SLC7A7 or SLC7A3 or SLC43A2.
- L-Methionine [cytosol] ⇌ L-Methionine [mitochondrion]. r1436 Unknown amino acid carrier - L-Methionine, encoded by unknown gene.
- L-Phenylalanine [cytosol] ⇌ L-Phenylalanine [mitochondrion]. r1455 Unknown amino acid carrier - L-Phenylalanine, encoded by unknown gene.
- L-Tryptophan [cytosol] ⇌ L-Tryptophan [mitochondrion]. TRPtm MitoCore Unknown amino acid carrier - L-Tryptophan, encoded by unknown gene.
- Glycine [cytosol] ⇌ Glycine [mitochondrion]. GLYtm Unknown amino acid carrier - Glycine, encoded by SLC25A38.
- L-Isoleucine [cytosol] ⇌ L-Isoleucine [mitochondrion]. ILEt5m Unknown amino acid carrier - L-Isoleucine, encoded by unknown gene.
- L-Leucine [cytosol] ⇌ L-Leucine [mitochondrion]. LEUt5m Unknown amino acid carrier - L-Leucine, encoded by unknown gene.
- L-Valine [cytosol] ⇌ L-Valine [mitochondrion]. VALt5m Unknown amino acid carrier - L-Valine, encoded by (SLC7A8 and SLC3A2) or SLC7A2 or SLC7A5 or SLC36A1 or SLC7A1 or SLC43A1 or SLC7A7 or SLC7A3 or SLC43A2.
- L-Alanine [cytosol] ⇌ L-Alanine [mitochondrion]. r1434 Unknown amino acid carrier - L-Alanine, encoded by unknown gene.
- L-Serine [cytosol] ⇌ L-Serine [mitochondrion]. r1435 Unknown amino acid carrier - L-Serine, encoded by (SLC7A8 and SLC3A2) or SLC7A2 or SLC7A5 or SLC36A1 or SLC7A10 or SLC7A1 or SLC43A1 or SLC7A7 or SLC7A3 or SLC43A2.
- L-Threonine [cytosol] ⇌ L-Threonine [mitochondrion]. r1440 Unknown amino acid carrier - L-Threonine, encoded by unknown gene.
- beta-Alanine [cytosol] ⇌ beta-Alanine [mitochondrion]. BALAtmr Beta-alanine reversible mitochondrial transport (diffusion), encoded by unknown gene.
- Urea [cytosol] ⇌ Urea [mitochondrion]. UREAtm Urea transport, encoded by AQP9.
- Fumarate [mitochondrion] + 1.64 Proton Motive Force [cytosol] → Fumarate [cytosol] + 1.64 Proton Motive Force [mitochondrion]. FUMtmB MitoCore Fumarate transport, encoded by SLC25A10.
- (R)-3-Hydroxybutanoate [cytosol] + 0.82 Proton Motive Force [mitochondrion] ⇌ (R)-3-Hydroxybutanoate [mitochondrion] + 0.82 Proton Motive Force [cytosol]. BHBtmB MitoCore (R)-3-Hydroxybutanoate mitochondrial transport, encoded by SLC16A8 or SLC16A6 or SLC16A7 or SLC16A3 or SLC16A1 or SLC16A4 or SLC16A5.
- Propanoate [cytosol] + 0.82 Proton Motive Force [mitochondrion] ⇌ Propanoate [mitochondrion] + 0.82 Proton Motive Force [cytosol]. PPAtmB MitoCore Propanoate mitochondrial transport, encoded by unknown gene.
- Butanoic acid [cytosol] + 0.82 Proton Motive Force [mitochondrion] ⇌ Butanoic acid [mitochondrion] + 0.82 Proton Motive Force [cytosol]. BUTt2mB MitoCore Butyrate mitochondrial transport, encoded by SLC16A1.
- Formate [mitochondrion] + 0.82 Proton Motive Force [cytosol] ⇌ Formate [cytosol] + 0.82 Proton Motive Force [mitochondrion]. FORt2mB MitoCore Formate mitochondrial transport, encoded by unknown gene.
- Folate [cytosol] + 0.82 Proton Motive Force [mitochondrion] ⇌ Folate [mitochondrion] + 0.82 Proton Motive Force [cytosol]. r0962B MitoCore Folate mitochondrial transport, encoded by unknown gene.
- Choline [cytosol] + 0.82 Proton Motive Force [cytosol] ⇌ Choline [mitochondrion] + 0.82 Proton Motive Force [mitochondrion]. CHLtmB MitoCore Choline mitochondrial transport, encoded by SLC44A1 or SLC22A2 or SLC44A2 or SLC44A5 or SLC44A3 or SLC22A1 or SLC22A5 or SLC44A4.

Subsystem: Mitochondrial transporters - uncharacterised